One subsystem of SRR9206197.asm1 (Gibbons-Lab/2021_microbiome_course_data), a genome-scale metabolic model of an organism or community that the file does not name: 6 reactions and 9 genes.
The model file names no subsystems; reactions are grouped by the subsystem or pathway that their identifiers have in BiGG, VMH, KEGG or MetaCyc, so a group may be only a fragment of its pathway.

reaction | equation | compartment | EC | gene rule | PMID
CHOLD3 | Choline + NADP+ -> Betaine aldehyde + H+ + NADPH | cytosol | - | k141_7_89 | -
Glycine-cleavage complex | Glycine + H+ + Lipoylprotein S2X -> S Aminomethyldihydrolipoylprotein CH6NS2X + CO2 | cytosol | 1.4.4.2 | k141_68_202 or (k141_160_6 and k141_68_202) or (k141_41_4 and k141_68_202 and k141_90_72) | -
2-Oxobutanoate dehydrogenase, cytosolic | 2-Oxobutanoate + CoA + NAD+ -> CO2 + NADH + Propanoyl-CoA | cytosol | - | (k141_120_31 and k141_42_29) or (k141_42_29 and k141_90_72) | -
SERDA | L-Serine -> 2-aminoprop-2-enoate + H2O + H+ | cytosol | - | k141_33_20 | -
APDH | 2-aminoprop-2-enoate + H2O + H+ -> Ammonium + Pyruvate | cytosol | - | - | -
Serine racemase | L-Serine <-> D-Serine | cytosol | 5.1.1.10, 5.1.1.18 | k141_108_40 | -

Subsystem: Glycine, serine and threonine metabolism